# Secondary Metabolites: Glyoxylate Cycle (SMP0459112)

Organism: Fusobacterium necrophorum D12
Category: Metabolite Pathway / Metabolic
Propagated by homology from SMP0000983

## Description
The glyoxylate cycle starts with the interaction of Acetyl-Coa with a water molecule and Oxalacetic acid interact through a Citrate synthase resulting in a release of a coenzyme a and citric acid. The citric acid gets dehydrated through a citrate hydro-lyase resulting in the release of a water molecule and cis-Aconitic acid. The cis-Aconitic acid is then hydrated in an reversible reaction through an aconitate hydratase resulting in an Isocitric acid. The isocitric acid then interacts in a reversible reaction through isocitrate lyase resulting in the release of a succinic acid and a glyoxylic acid. The glyoxylic acid then reacts in a reversible reaction with an acetyl-coa, and a water molecule in a reversible reaction, resulting in a release of a coenzyme A, a hydrogen ion and an L-malic acid. The L-malic acid interacts in a reversible reaction through a NAD driven malate dehydrogenase resulting in the release of NADH, a hydrogen ion and an Oxalacetic acid.